# Fructose and mannose metabolism - Wolbachia endosymbiont of Cruorifilaria tuberocauda
KEGG pathway wet00051
Organism: Wolbachia endosymbiont of Cruorifilaria tuberocauda (Prokaryotes > Bacteria > Alphaproteobacteria > Wolbachia)
Genes are placed on KEGG's reference pathway by orthology. The organism may not use every step.
Class: Metabolism > Carbohydrate metabolism

Reactions
D-Mannose 6-phosphate <=> D-Mannose 1-phosphate (R01818, EC 5.4.2.8). Catalysed by phosphomannomutase: GOY13_01500.
D-Fructose 1,6-bisphosphate => D-Fructose 6-phosphate. D-Fructose 1,6-bisphosphate + H2O <=> D-Fructose 6-phosphate + Orthophosphate (R00762, EC 3.1.3.11). Catalysed by fructose-1,6-bisphosphatase II: glpX (GOY13_01580).
D-Fructose 1,6-bisphosphate <=> D-Glyceraldehyde 3-phosphate. D-Fructose 1,6-bisphosphate <=> Glycerone phosphate + D-Glyceraldehyde 3-phosphate (R01068, EC 4.1.2.13). Catalysed by fructose-bisphosphate aldolase, class I: GOY13_00345.
D-Glyceraldehyde 3-phosphate <=> Glycerone phosphate (R01015, EC 5.3.1.1). Catalysed by triosephosphate isomerase (TIM): GOY13_00425.
D-Fructose 1-phosphate <=> Glycerone phosphate + D-Glyceraldehyde (R02568, EC 4.1.2.13). Catalysed by fructose-bisphosphate aldolase, class I: GOY13_00345.
